One subsystem of Model Exported from COBRA Toolbox (emilpaulitz/PCM), a genome-scale metabolic model of an organism or community that the file does not name: 5 reactions and 1 gene.

1. 3-ureidopropanoate amidohydrolase
   H2O, water + H+, proton + 3-Ureidopropionate => beta-Alanine + CO2, carbon dioxide + Ammonia  (chloroplast)
   Note: Evidence and GPR from Uniprot or BRENDA

2. 5,6-Dihydrouracil:NADP+ oxidoreductase
   NADP+ + 5,6-Dihydrouracil => NADPH + H+, proton + Uracil  (chloroplast)
   Genes: ATCol_0_3G26280

3. 5,6-Dihydrouracil:NADP+ oxidoreductase (reversible)
   NADPH + H+, proton + Uracil => NADP+ + 5,6-Dihydrouracil  (chloroplast)
   Genes: ATCol_0_3G26280

4. 5,6-dihydrouracil amidohydrolase
   H2O, water + 5,6-Dihydrouracil => 3-Ureidopropionate  (chloroplast)
   Note: Evidence and GPR from Uniprot or BRENDA

5. 5,6-dihydrouracil amidohydrolase (reversible)
   3-Ureidopropionate => H2O, water + 5,6-Dihydrouracil  (chloroplast)
   Note: Evidence and GPR from Uniprot or BRENDA

Subsystem: MetaCyc:uracil degradation I (reductive)